P1_A3 (Mvgnu/glyclact): Lipids
Organism: an organism or community that the file does not name
12 reactions and 16 genes.
The model file names no subsystems; reactions are grouped by the subsystem or pathway that their identifiers have in BiGG, VMH, KEGG or MetaCyc, so a group may be only a fragment of its pathway.

1. Acetyl CoA C acyltransferase  decanoyl CoA (ACACT5r_1), EC 2.3.1.16
   Acetyl-CoA + Decanoyl CoA <=> 3-Oxododecanoyl-CoA + CoA  (cytosol)
   Genes: LPDLLENK_02398

2. Acetyl CoA C acyltransferase  dodecanoyl CoA (ACACT6r_1)
   Acetyl-CoA + Dodecanoyl CoA n C120CoA <=> 3-Oxotetradecanoyl-CoA + CoA  (cytosol)
   Genes: LPDLLENK_02398

3. Acyl CoA dehydrogenase  2 methylbutnoyl CoA (ACOAD20), EC 1.3.99.2
   2 2-Methylbutanoyl-CoA + O2 => 2 Trans-2-Methylbut-2-enoyl-CoA + 2 H2O  (cytosol)
   Genes: LPDLLENK_02397 or LPDLLENK_02468 or LPDLLENK_04641

4. Acyl CoA dehydrogenase  decanoyl CoA (ACOAD4_1), EC 1.3.99.3
   Decanoyl CoA + NAD+ <=> Trans-Dec-2-enoyl-CoA + H+ + NADH  (cytosol)
   Genes: LPDLLENK_03274 or LPDLLENK_03275

5. Acyl CoA dehydrogenase  dodecanoyl CoA (ACOAD5_1)
   Dodecanoyl CoA n C120CoA + NAD+ <=> H+ + NADH + Trans Dodec 2 enoyl CoA  (cytosol)
   Genes: LPDLLENK_03274 or LPDLLENK_03275

6. 3 hydroxyacyl CoA dehydratase  3 hydroxydodecanoyl CoA (ECOAH5_1), EC 4.2.1.17, 4.2.1.74
   (S)-3-Hydroxydodecanoyl-CoA <=> H2O + Trans Dodec 2 enoyl CoA  (cytosol)
   Genes: LPDLLENK_00499 or LPDLLENK_04646

7. Acyl-CoA dehydrogenase (hexadecanoyl-CoA) (ACOAD7)
   NAD+ + Palmitoyl-CoA (n-C16:0CoA) <=> H+ + Trans-Hexadec-2-enoyl-CoA + NADH  (cytosol)
   Genes: LPDLLENK_03274 or LPDLLENK_03275

8. Enoyl CoA hydratase  bacterial (ECOAH2c), EC 4.2.1.17
   2-Methylprop-2-enoyl-CoA + H2O + H+ <=> S 3 Hydroxyisobutyryl CoA C25H38N7O18P3S  (cytosol)
   Genes: LPDLLENK_00499 or LPDLLENK_04646

9. 3 hydroxyacyl CoA dehydrogenase  acetoacetyl CoA (HACD1_1), EC 1.1.1.35
   Acetoacetyl-CoA + H+ + NADH <=> S 3 Hydroxybutyryl CoA + NAD+  (cytosol)
   Genes: LPDLLENK_02399 or LPDLLENK_03276

10. 3 hydroxyacyl CoA dehydratase  3 hydroxybutanoyl CoA (ECOAH1_1), EC 4.2.1.150, 4.2.1.17, 4.2.1.55
   S 3 Hydroxybutyryl CoA <=> Crotonoyl-CoA + H2O  (cytosol)
   Genes: LPDLLENK_00499 or LPDLLENK_04646

11. 3 hydroxyacyl CoA dehydrogenase (HACOADr)
   3-Hydroxy-2-methylpropanoate + NAD+ => H+ + S Methylmalonate semialdehyde + NADH  (cytosol)
   Genes: LPDLLENK_02399

12. B-ketoacyl synthetase (n-C14:0) (KAS2), EC 2.3.1.41
   Acetyl-CoA + 17 H+ + 6 Malonyl CoA + 12 NADPH => 6 CO2 + 7 CoA + 5 H2O + 12 NADP+ + Tetradecanoate (n-C14:0)  (cytosol)
   Genes: (LPDLLENK_00064 and LPDLLENK_01014 and LPDLLENK_01015 and LPDLLENK_03848) or (LPDLLENK_01014 and LPDLLENK_01015 and LPDLLENK_01804 and LPDLLENK_03848 and LPDLLENK_03849)